Transport in an organism or community that the file does not name (part 10 of 103)
Subsystem of modelKMX_Insulin (edkerk/pcSecYeastSpecies), a genome-scale metabolic model of an organism or community that the file does not name. It holds 21468 reactions and 269 genes.
The model file names no subsystems; reactions are grouped by the subsystem or pathway that their identifiers have in BiGG, VMH, KEGG or MetaCyc, so a group may be only a fragment of its pathway.

reaction | equation | compartment | EC | gene rule | PMID
KLMA_20690_GPI_C26 saturated acyl chain is transferred to the sn-2 position_Gup1p | hexacosanoyl-CoA [endoplasmic reticulum] + KLMA_20690_GPI_G3 [endoplasmic reticulum] → H+[endoplasmic reticulum] + coenzyme A[endoplasmic reticulum] + KLMA_20690_GPI_G4 [endoplasmic reticulum] | several | - | - | -
KLMA_20690_GPI_the lipid moiety is further changed to ceramide consisting of PHS with a hydroxy-C26 fatty acid_Cwh43p_Gpi7p_Mcd4p_complex | ceramide-3(C26) [endoplasmic reticulum] + KLMA_20690_GPI_G4 [endoplasmic reticulum] → 1,2-diacyl-sn-glycerol[endoplasmic reticulum] + KLMA_20690_GPI_G5 [endoplasmic reticulum] | several | - | - | -
KLMA_20690_GPI_removes a PEtN on the second mannose_Ted1p | H2O[endoplasmic reticulum] + KLMA_20690_GPI_G5 [endoplasmic reticulum] → O-phosphoethanolamine [endoplasmic reticulum] + KLMA_20690_GPI_G6 [endoplasmic reticulum] | several | - | - | -
KLMA_20690_GPI_G6_OG_M1_M9_ER demanosylation_s_ERAD3A_sec_Mns1p_complex | 7 H2O[endoplasmic reticulum] + KLMA_20690_GPI_G6_OG_M1_M9_misf_G1 [endoplasmic reticulum] → 7 D-mannose [endoplasmic reticulum] + KLMA_20690_GPI_G6_OG_M1_M9_misf_G2 [endoplasmic reticulum] | several | - | - | -
KLMA_20690_GPI_G6_OG_M1_M9_ERNG_FL_NG_Htm1p_Pdi1P complex ER demanosylation | 7 H2O[endoplasmic reticulum] + KLMA_20690_GPI_G6_OG_M1_M9_misf_G2 [endoplasmic reticulum] → 7 D-mannose [endoplasmic reticulum] + KLMA_20690_GPI_G6_OG_M1_M9_misf_G3 [endoplasmic reticulum] | several | - | - | -
KLMA 20690 GPI G6 OG M1 M9 GPImisfoldII | H2O[endoplasmic reticulum] + KLMA_20690_GPI_G6_OG_M1_M9_misf_G3 [endoplasmic reticulum] → 6-O-2-O-alpha-D-mannosyl-(1-2)-{alpha-D-mannosyl-2-O-((2-aminoethyl)phosphoryl)-(1-2)-alpha-D-mannosyl-(1-6)-2-O-((2-aminoethyl)phosphoryl)-alpha-D-mannosyl-(1-4)-alpha-D-glucosaminyl}-O-inositol-P-ceramide C (C26) [endoplasmic reticulum] + KLMA_20690_GPI_G6_OG_M1_M9_misf_G4 [endoplasmic reticulum] | several | - | - | -
KLMA_40070_GPI_GPI transfer using sugar and lipid dispatched from misfolded GPI protein_GPIR_complex | 6-O-2-O-alpha-D-mannosyl-(1-2)-{alpha-D-mannosyl-2-O-((2-aminoethyl)phosphoryl)-(1-2)-alpha-D-mannosyl-(1-6)-2-O-((2-aminoethyl)phosphoryl)-alpha-D-mannosyl-(1-4)-alpha-D-glucosaminyl}-O-inositol-P-ceramide C (C26) [endoplasmic reticulum] + KLMA_40070 [endoplasmic reticulum] → H2O[endoplasmic reticulum] + KLMA_40070_GPI_G6 [endoplasmic reticulum] | several | - | - | -
KLMA_40070_GPI_G6_ERNG_NG_OSTC_complex ER N-glycosylation | 4 Glucose(3)Mannose(9)GlucoseNAc(2)-PP-dolichol [endoplasmic reticulum] + KLMA_40070_GPI_G6 [endoplasmic reticulum] → 4 dolichyl phosphate[endoplasmic reticulum] + KLMA_40070_GPI_G6_G3M9 [endoplasmic reticulum] | several | - | - | -
KLMA_40070_GPI_G6_ERNG_FLI_NG_Cwh41p_complex ER Glycan trimming I | 4 H2O[endoplasmic reticulum] + KLMA_40070_GPI_G6_G3M9 [endoplasmic reticulum] → 4 D-glucose[endoplasmic reticulum] + KLMA_40070_GPI_G6_G2M9 [endoplasmic reticulum] | several | - | - | -
KLMA_40070_GPI_G6_ERNG_FLII_NG_Rot2p_complex ER Glycan trimming II | 4 H2O[endoplasmic reticulum] + KLMA_40070_GPI_G6_G2M9 [endoplasmic reticulum] → 4 D-glucose[endoplasmic reticulum] + KLMA_40070_GPI_G6_G1M9 [endoplasmic reticulum] | several | - | - | -
KLMA_40070_GPI_G6_ERNG_FLIII_NG_Rot2p_complex ER Glycan trimming III | 4 H2O[endoplasmic reticulum] + KLMA_40070_GPI_G6_G1M9 [endoplasmic reticulum] → 4 D-glucose[endoplasmic reticulum] + KLMA_40070_GPI_G6_M9 [endoplasmic reticulum] | several | - | - | -
KLMA_40070_GPI_G6_ERNG_FLIV_NG_Mns1p_complex ER demanosylation I | 4 H2O[endoplasmic reticulum] + KLMA_40070_GPI_G6_M9 [endoplasmic reticulum] → 4 D-mannose [endoplasmic reticulum] + KLMA_40070_GPI_G6_M8 [endoplasmic reticulum] | several | - | - | -
KLMA_40070_GPI_G6_M8_COPII_GPI_ERGL1C_sec_Sec12p_Sar1p_Sec23p_Sec24p_Emp24p_Erp1p_Erp2p_Erv25p_Bos1p_Bet1p_complex Pre budding complex forming for GPI-anchored proteins | H2O[endoplasmic reticulum] + GTP [endoplasmic reticulum] + KLMA_40070_GPI_G6_M8 [endoplasmic reticulum] → H+[endoplasmic reticulum] + GDP [endoplasmic reticulum] + phosphate [endoplasmic reticulum] + KLMA_40070_GPI_G6_M8_GPI_G1_COP [endoplasmic reticulum] | several | - | - | -
KLMA_40070_GPI_G6_M8_COPII_GPI_ERGLB_Sec13p_Sec31p_Sec16p_Sed4p_Sec5p_Sec17p COPII formation | KLMA_40070_GPI_G6_M8_GPI_G1_COP [endoplasmic reticulum] → KLMA 40070 GPI G6 M8 GPI G2 COP [cytoplasm] | several | - | - | -
KLMA_40070_GPI_G6_M8_COPII_GPI_ERGLB_Ypt1p_Uso1p_bug1p_Bet3p_Bet5p_Trs20p_Trs23p_Trs31p_Trs33p COPII fusion | H2O [cytoplasm] + GTP [cytoplasm] + KLMA 40070 GPI G6 M8 GPI G2 COP [cytoplasm] → H+ [cytoplasm] + phosphate [cytoplasm] + GDP [cytoplasm] + KLMA 40070 GPI G6 M8[Golgi] [Golgi] | several | - | - | -
KLMA 40070 GPI G6 M9 ERAD misfold sec Kar2p complex | 12 H2O[endoplasmic reticulum] + 12 ATP [endoplasmic reticulum] + KLMA_40070_GPI_G6_M9 [endoplasmic reticulum] → 12 H+[endoplasmic reticulum] + 12 phosphate [endoplasmic reticulum] + 12 ADP [endoplasmic reticulum] + KLMA_40070_GPI_G6_M9_misf [endoplasmic reticulum] | several | - | - | -
KLMA 20690 GPI G6 OG M1 M9 cycle accumulation sec acc kar2p complex | 150 H2O[endoplasmic reticulum] + 150 ATP [endoplasmic reticulum] + KLMA_20690_GPI_G6_OG_M1_M9_misf2 [endoplasmic reticulum] → 150 H+[endoplasmic reticulum] + 150 phosphate [endoplasmic reticulum] + 150 ADP [endoplasmic reticulum] + KLMA_20690_GPI_G6_OG_M1_M9_misfolding_acc [endoplasmic reticulum] | several | - | - | -
KLMA_20691_ERNG_FLI_NG_Cwh41p_complex ER Glycan trimming I | 2 H2O[endoplasmic reticulum] + KLMA_20691_G3M9 [endoplasmic reticulum] → 2 D-glucose[endoplasmic reticulum] + KLMA_20691_G2M9 [endoplasmic reticulum] | several | - | - | -
KLMA_20691_ERNG_FLII_NG_Rot2p_complex ER Glycan trimming II | 2 H2O[endoplasmic reticulum] + KLMA_20691_G2M9 [endoplasmic reticulum] → 2 D-glucose[endoplasmic reticulum] + KLMA_20691_G1M9 [endoplasmic reticulum] | several | - | - | -
KLMA_20691_ERNG_FLIII_NG_Rot2p_complex ER Glycan trimming III | 2 H2O[endoplasmic reticulum] + KLMA_20691_G1M9 [endoplasmic reticulum] → 2 D-glucose[endoplasmic reticulum] + KLMA_20691_M9 [endoplasmic reticulum] | several | - | - | -
KLMA_20691_ERNG_FLIV_NG_Mns1p_complex ER demanosylation I | 2 H2O[endoplasmic reticulum] + KLMA_20691_M9 [endoplasmic reticulum] → 2 D-mannose [endoplasmic reticulum] + KLMA_20691_M8 [endoplasmic reticulum] | several | - | - | -
KLMA_20691_M8_COPII_TransM_ERGL1B_sec_Sec12p_Sar1p_Sec23p_Sec24p_Bet1p_Bos1p_complex Pre budding complex forming for soluble proteins | H2O[endoplasmic reticulum] + GTP [endoplasmic reticulum] + KLMA_20691_M8 [endoplasmic reticulum] → H+[endoplasmic reticulum] + GDP [endoplasmic reticulum] + phosphate [endoplasmic reticulum] + KLMA_20691_M8_COP_coated [endoplasmic reticulum] | several | - | - | -
KLMA_20691_M8_COPII_common_ERGLA_Sec12p_Sar1p_Sec23p_Sec24p_Erv29p COPII formation | KLMA_20691_M8_COP_coated [endoplasmic reticulum] → KLMA 20691 M8 COP coated [cytoplasm] | several | - | - | -
KLMA_20691_M8_COPII_common_ERGLA_Ypt1p_Uso1p_bug1p_Bet3p_Bet5p_Trs20p_Trs23p_Trs31p_Trs33p COPII fusion | H2O [cytoplasm] + GTP [cytoplasm] + KLMA 20691 M8 COP coated [cytoplasm] → H+ [cytoplasm] + phosphate [cytoplasm] + GDP [cytoplasm] + KLMA 20691 M8[Golgi] [Golgi] | several | - | - | -
KLMA 20691 M9 ERAD misfold sec Kar2p complex | 17 H2O[endoplasmic reticulum] + 17 ATP [endoplasmic reticulum] + KLMA_20691_M9 [endoplasmic reticulum] → 17 H+[endoplasmic reticulum] + 17 phosphate [endoplasmic reticulum] + 17 ADP [endoplasmic reticulum] + KLMA_20691_M9_misf [endoplasmic reticulum] | several | - | - | -
KLMA_20691_M9_ER demanosylation_s_ERAD3A_sec_Mns1p_complex | 2 H2O[endoplasmic reticulum] + KLMA_20691_M9_misf_G1 [endoplasmic reticulum] → 2 D-mannose [endoplasmic reticulum] + KLMA_20691_M9_misf_G2 [endoplasmic reticulum] | several | - | - | -
KLMA_20691_M9_ERNG_FL_NG_Htm1p_Pdi1P complex ER demanosylation | 2 H2O[endoplasmic reticulum] + KLMA_20691_M9_misf_G2 [endoplasmic reticulum] → 2 D-mannose [endoplasmic reticulum] + KLMA_20691_M9_misf_G3 [endoplasmic reticulum] | several | - | - | -
KLMA 20691 M9 cycle accumulation sec acc kar2p complex | 170 H2O[endoplasmic reticulum] + 170 ATP [endoplasmic reticulum] + KLMA_20691_M9_misf2 [endoplasmic reticulum] → 170 H+[endoplasmic reticulum] + 170 phosphate [endoplasmic reticulum] + 170 ADP [endoplasmic reticulum] + KLMA_20691_M9_misfolding_acc [endoplasmic reticulum] | several | - | - | -
KLMA 20722 ERAD misfold sec Kar2p complex | 11 H2O[endoplasmic reticulum] + 11 ATP [endoplasmic reticulum] + KLMA_20722 [endoplasmic reticulum] → 11 H+[endoplasmic reticulum] + 11 phosphate [endoplasmic reticulum] + 11 ADP [endoplasmic reticulum] + KLMA_20722_misf [endoplasmic reticulum] | several | - | - | -
KLMA 20722 cycle accumulation sec acc kar2p complex | 110 H2O[endoplasmic reticulum] + 110 ATP [endoplasmic reticulum] + KLMA_20722_misf2 [endoplasmic reticulum] → 110 H+[endoplasmic reticulum] + 110 phosphate [endoplasmic reticulum] + 110 ADP [endoplasmic reticulum] + KLMA_20722_misfolding_acc [endoplasmic reticulum] | several | - | - | -
KLMA_20722_COPII_TransM_ERGL1B_sec_Sec12p_Sar1p_Sec23p_Sec24p_Bet1p_Bos1p_complex Pre budding complex forming for soluble proteins | H2O[endoplasmic reticulum] + GTP [endoplasmic reticulum] + KLMA_20722 [endoplasmic reticulum] → H+[endoplasmic reticulum] + GDP [endoplasmic reticulum] + phosphate [endoplasmic reticulum] + KLMA_20722_COP_coated [endoplasmic reticulum] | several | - | - | -
KLMA_20722_COPII_common_ERGLA_Sec12p_Sar1p_Sec23p_Sec24p_Erv29p COPII formation | KLMA_20722_COP_coated [endoplasmic reticulum] → KLMA 20722 COP coated [cytoplasm] | several | - | - | -
KLMA_20722_COPII_common_ERGLA_Ypt1p_Uso1p_bug1p_Bet3p_Bet5p_Trs20p_Trs23p_Trs31p_Trs33p COPII fusion | H2O [cytoplasm] + GTP [cytoplasm] + KLMA 20722 COP coated [cytoplasm] → H+ [cytoplasm] + phosphate [cytoplasm] + GDP [cytoplasm] + KLMA_20722[Golgi] [Golgi] | several | - | - | -
KLMA 20731 OG M1 ERAD misfold sec Kar2p complex | 5 H2O[endoplasmic reticulum] + 5 ATP [endoplasmic reticulum] + KLMA_20731_OG_M1 [endoplasmic reticulum] → 5 H+[endoplasmic reticulum] + 5 phosphate [endoplasmic reticulum] + 5 ADP [endoplasmic reticulum] + KLMA_20731_OG_M1_misf [endoplasmic reticulum] | several | - | - | -
KLMA 20731 OG M1 cycle accumulation sec acc kar2p complex | 50 H2O[endoplasmic reticulum] + 50 ATP [endoplasmic reticulum] + KLMA_20731_OG_M1_misf2 [endoplasmic reticulum] → 50 H+[endoplasmic reticulum] + 50 phosphate [endoplasmic reticulum] + 50 ADP [endoplasmic reticulum] + KLMA_20731_OG_M1_misfolding_acc [endoplasmic reticulum] | several | - | - | -
KLMA_20731_OG_M1_COPII_TransM_ERGL1B_sec_Sec12p_Sar1p_Sec23p_Sec24p_Bet1p_Bos1p_complex Pre budding complex forming for soluble proteins | H2O[endoplasmic reticulum] + GTP [endoplasmic reticulum] + KLMA_20731_OG_M1 [endoplasmic reticulum] → H+[endoplasmic reticulum] + GDP [endoplasmic reticulum] + phosphate [endoplasmic reticulum] + KLMA_20731_OG_M1_COP_coated [endoplasmic reticulum] | several | - | - | -
KLMA_20731_OG_M1_COPII_common_ERGLA_Sec12p_Sar1p_Sec23p_Sec24p_Erv29p COPII formation | KLMA_20731_OG_M1_COP_coated [endoplasmic reticulum] → KLMA 20731 OG M1 COP coated [cytoplasm] | several | - | - | -
KLMA_20731_OG_M1_COPII_common_ERGLA_Ypt1p_Uso1p_bug1p_Bet3p_Bet5p_Trs20p_Trs23p_Trs31p_Trs33p COPII fusion | H2O [cytoplasm] + GTP [cytoplasm] + KLMA 20731 OG M1 COP coated [cytoplasm] → H+ [cytoplasm] + phosphate [cytoplasm] + GDP [cytoplasm] + KLMA 20731 OG M1[Golgi] [Golgi] | several | - | - | -
KLMA_20751_ERNG_FLI_NG_Cwh41p_complex ER Glycan trimming I | 6 H2O[endoplasmic reticulum] + KLMA_20751_G3M9 [endoplasmic reticulum] → 6 D-glucose[endoplasmic reticulum] + KLMA_20751_G2M9 [endoplasmic reticulum] | several | - | - | -
KLMA_20751_ERNG_FLII_NG_Rot2p_complex ER Glycan trimming II | 6 H2O[endoplasmic reticulum] + KLMA_20751_G2M9 [endoplasmic reticulum] → 6 D-glucose[endoplasmic reticulum] + KLMA_20751_G1M9 [endoplasmic reticulum] | several | - | - | -
KLMA_20751_ERNG_FLIII_NG_Rot2p_complex ER Glycan trimming III | 6 H2O[endoplasmic reticulum] + KLMA_20751_G1M9 [endoplasmic reticulum] → 6 D-glucose[endoplasmic reticulum] + KLMA_20751_M9 [endoplasmic reticulum] | several | - | - | -
KLMA_20751_ERNG_FLIV_NG_Mns1p_complex ER demanosylation I | 6 H2O[endoplasmic reticulum] + KLMA_20751_M9 [endoplasmic reticulum] → 6 D-mannose [endoplasmic reticulum] + KLMA_20751_M8 [endoplasmic reticulum] | several | - | - | -
KLMA_20751_M8_s_COPII_normal_ERGL1A_sec_Sec12p_Sar1p_Sec23p_Sec24p_Erv29p_Bet1p_Bos1p_complex Pre budding complex forming for soluble proteins | H2O[endoplasmic reticulum] + GTP [endoplasmic reticulum] + KLMA_20751_M8 [endoplasmic reticulum] → H+[endoplasmic reticulum] + GDP [endoplasmic reticulum] + phosphate [endoplasmic reticulum] + KLMA_20751_M8_COP_coated [endoplasmic reticulum] | several | - | - | -
KLMA_20751_M8_COPII_common_ERGLA_Sec12p_Sar1p_Sec23p_Sec24p_Erv29p COPII formation | KLMA_20751_M8_COP_coated [endoplasmic reticulum] → KLMA 20751 M8 COP coated [cytoplasm] | several | - | - | -
KLMA_20751_M8_COPII_common_ERGLA_Ypt1p_Uso1p_bug1p_Bet3p_Bet5p_Trs20p_Trs23p_Trs31p_Trs33p COPII fusion | H2O [cytoplasm] + GTP [cytoplasm] + KLMA 20751 M8 COP coated [cytoplasm] → H+ [cytoplasm] + phosphate [cytoplasm] + GDP [cytoplasm] + KLMA 20751 M8[Golgi] [Golgi] | several | - | - | -
KLMA 20751 M9 ERAD misfold sec Kar2p complex | 13 H2O[endoplasmic reticulum] + 13 ATP [endoplasmic reticulum] + KLMA_20751_M9 [endoplasmic reticulum] → 13 H+[endoplasmic reticulum] + 13 phosphate [endoplasmic reticulum] + 13 ADP [endoplasmic reticulum] + KLMA_20751_M9_misf [endoplasmic reticulum] | several | - | - | -
KLMA_20751_M9_ER demanosylation_s_ERAD3A_sec_Mns1p_complex | 6 H2O[endoplasmic reticulum] + KLMA_20751_M9_misf_G1 [endoplasmic reticulum] → 6 D-mannose [endoplasmic reticulum] + KLMA_20751_M9_misf_G2 [endoplasmic reticulum] | several | - | - | -
KLMA_20751_M9_ERNG_FL_NG_Htm1p_Pdi1P complex ER demanosylation | 6 H2O[endoplasmic reticulum] + KLMA_20751_M9_misf_G2 [endoplasmic reticulum] → 6 D-mannose [endoplasmic reticulum] + KLMA_20751_M9_misf_G3 [endoplasmic reticulum] | several | - | - | -
KLMA 20751 M9 cycle accumulation sec acc kar2p complex | 130 H2O[endoplasmic reticulum] + 130 ATP [endoplasmic reticulum] + KLMA_20751_M9_misf2 [endoplasmic reticulum] → 130 H+[endoplasmic reticulum] + 130 phosphate [endoplasmic reticulum] + 130 ADP [endoplasmic reticulum] + KLMA_20751_M9_misfolding_acc [endoplasmic reticulum] | several | - | - | -
KLMA_20766_ERNG_FLI_NG_Cwh41p_complex ER Glycan trimming I | 3 H2O[endoplasmic reticulum] + KLMA_20766_G3M9 [endoplasmic reticulum] → 3 D-glucose[endoplasmic reticulum] + KLMA_20766_G2M9 [endoplasmic reticulum] | several | - | - | -
KLMA_20766_ERNG_FLII_NG_Rot2p_complex ER Glycan trimming II | 3 H2O[endoplasmic reticulum] + KLMA_20766_G2M9 [endoplasmic reticulum] → 3 D-glucose[endoplasmic reticulum] + KLMA_20766_G1M9 [endoplasmic reticulum] | several | - | - | -
KLMA_20766_ERNG_FLIII_NG_Rot2p_complex ER Glycan trimming III | 3 H2O[endoplasmic reticulum] + KLMA_20766_G1M9 [endoplasmic reticulum] → 3 D-glucose[endoplasmic reticulum] + KLMA_20766_M9 [endoplasmic reticulum] | several | - | - | -
KLMA_20766_ERNG_FLIV_NG_Mns1p_complex ER demanosylation I | 3 H2O[endoplasmic reticulum] + KLMA_20766_M9 [endoplasmic reticulum] → 3 D-mannose [endoplasmic reticulum] + KLMA_20766_M8 [endoplasmic reticulum] | several | - | - | -
KLMA_20766_M8_COPII_TransM_ERGL1B_sec_Sec12p_Sar1p_Sec23p_Sec24p_Bet1p_Bos1p_complex Pre budding complex forming for soluble proteins | H2O[endoplasmic reticulum] + GTP [endoplasmic reticulum] + KLMA_20766_M8 [endoplasmic reticulum] → H+[endoplasmic reticulum] + GDP [endoplasmic reticulum] + phosphate [endoplasmic reticulum] + KLMA_20766_M8_COP_coated [endoplasmic reticulum] | several | - | - | -
KLMA_20766_M8_COPII_common_ERGLA_Sec12p_Sar1p_Sec23p_Sec24p_Erv29p COPII formation | KLMA_20766_M8_COP_coated [endoplasmic reticulum] → KLMA 20766 M8 COP coated [cytoplasm] | several | - | - | -
KLMA_20766_M8_COPII_common_ERGLA_Ypt1p_Uso1p_bug1p_Bet3p_Bet5p_Trs20p_Trs23p_Trs31p_Trs33p COPII fusion | H2O [cytoplasm] + GTP [cytoplasm] + KLMA 20766 M8 COP coated [cytoplasm] → H+ [cytoplasm] + phosphate [cytoplasm] + GDP [cytoplasm] + KLMA 20766 M8[Golgi] [Golgi] | several | - | - | -
KLMA 20766 M9 ERAD misfold sec Kar2p complex | 12 H2O[endoplasmic reticulum] + 12 ATP [endoplasmic reticulum] + KLMA_20766_M9 [endoplasmic reticulum] → 12 H+[endoplasmic reticulum] + 12 phosphate [endoplasmic reticulum] + 12 ADP [endoplasmic reticulum] + KLMA_20766_M9_misf [endoplasmic reticulum] | several | - | - | -
KLMA_20766_M9_ER demanosylation_s_ERAD3A_sec_Mns1p_complex | 3 H2O[endoplasmic reticulum] + KLMA_20766_M9_misf_G1 [endoplasmic reticulum] → 3 D-mannose [endoplasmic reticulum] + KLMA_20766_M9_misf_G2 [endoplasmic reticulum] | several | - | - | -
KLMA_20766_M9_ERNG_FL_NG_Htm1p_Pdi1P complex ER demanosylation | 3 H2O[endoplasmic reticulum] + KLMA_20766_M9_misf_G2 [endoplasmic reticulum] → 3 D-mannose [endoplasmic reticulum] + KLMA_20766_M9_misf_G3 [endoplasmic reticulum] | several | - | - | -
KLMA 20766 M9 cycle accumulation sec acc kar2p complex | 120 H2O[endoplasmic reticulum] + 120 ATP [endoplasmic reticulum] + KLMA_20766_M9_misf2 [endoplasmic reticulum] → 120 H+[endoplasmic reticulum] + 120 phosphate [endoplasmic reticulum] + 120 ADP [endoplasmic reticulum] + KLMA_20766_M9_misfolding_acc [endoplasmic reticulum] | several | - | - | -
KLMA_20779_OG_M1_ERNG_FLI_NG_Cwh41p_complex ER Glycan trimming I | 2 H2O[endoplasmic reticulum] + KLMA_20779_OG_M1_G3M9 [endoplasmic reticulum] → 2 D-glucose[endoplasmic reticulum] + KLMA_20779_OG_M1_G2M9 [endoplasmic reticulum] | several | - | - | -
KLMA_20779_OG_M1_ERNG_FLII_NG_Rot2p_complex ER Glycan trimming II | 2 H2O[endoplasmic reticulum] + KLMA_20779_OG_M1_G2M9 [endoplasmic reticulum] → 2 D-glucose[endoplasmic reticulum] + KLMA_20779_OG_M1_G1M9 [endoplasmic reticulum] | several | - | - | -
KLMA_20779_OG_M1_ERNG_FLIII_NG_Rot2p_complex ER Glycan trimming III | 2 H2O[endoplasmic reticulum] + KLMA_20779_OG_M1_G1M9 [endoplasmic reticulum] → 2 D-glucose[endoplasmic reticulum] + KLMA_20779_OG_M1_M9 [endoplasmic reticulum] | several | - | - | -
KLMA_20779_OG_M1_ERNG_FLIV_NG_Mns1p_complex ER demanosylation I | 2 H2O[endoplasmic reticulum] + KLMA_20779_OG_M1_M9 [endoplasmic reticulum] → 2 D-mannose [endoplasmic reticulum] + KLMA_20779_OG_M1_M8 [endoplasmic reticulum] | several | - | - | -
KLMA_20779_OG_M1_M8_s_COPII_normal_ERGL1A_sec_Sec12p_Sar1p_Sec23p_Sec24p_Erv29p_Bet1p_Bos1p_complex Pre budding complex forming for soluble proteins | H2O[endoplasmic reticulum] + GTP [endoplasmic reticulum] + KLMA_20779_OG_M1_M8 [endoplasmic reticulum] → H+[endoplasmic reticulum] + GDP [endoplasmic reticulum] + phosphate [endoplasmic reticulum] + KLMA_20779_OG_M1_M8_COP_coated [endoplasmic reticulum] | several | - | - | -
KLMA_20779_OG_M1_M8_COPII_common_ERGLA_Sec12p_Sar1p_Sec23p_Sec24p_Erv29p COPII formation | KLMA_20779_OG_M1_M8_COP_coated [endoplasmic reticulum] → KLMA 20779 OG M1 M8 COP coated [cytoplasm] | several | - | - | -
KLMA_20779_OG_M1_M8_COPII_common_ERGLA_Ypt1p_Uso1p_bug1p_Bet3p_Bet5p_Trs20p_Trs23p_Trs31p_Trs33p COPII fusion | H2O [cytoplasm] + GTP [cytoplasm] + KLMA 20779 OG M1 M8 COP coated [cytoplasm] → H+ [cytoplasm] + phosphate [cytoplasm] + GDP [cytoplasm] + KLMA 20779 OG M1 M8[Golgi] [Golgi] | several | - | - | -
KLMA 20779 OG M1 M9 ERAD misfold sec Kar2p complex | 6 H2O[endoplasmic reticulum] + 6 ATP [endoplasmic reticulum] + KLMA_20779_OG_M1_M9 [endoplasmic reticulum] → 6 H+[endoplasmic reticulum] + 6 phosphate [endoplasmic reticulum] + 6 ADP [endoplasmic reticulum] + KLMA_20779_OG_M1_M9_misf [endoplasmic reticulum] | several | - | - | -
KLMA_20779_OG_M1_M9_ER demanosylation_s_ERAD3A_sec_Mns1p_complex | 2 H2O[endoplasmic reticulum] + KLMA_20779_OG_M1_M9_misf_G1 [endoplasmic reticulum] → 2 D-mannose [endoplasmic reticulum] + KLMA_20779_OG_M1_M9_misf_G2 [endoplasmic reticulum] | several | - | - | -
KLMA_20779_OG_M1_M9_ERNG_FL_NG_Htm1p_Pdi1P complex ER demanosylation | 2 H2O[endoplasmic reticulum] + KLMA_20779_OG_M1_M9_misf_G2 [endoplasmic reticulum] → 2 D-mannose [endoplasmic reticulum] + KLMA_20779_OG_M1_M9_misf_G3 [endoplasmic reticulum] | several | - | - | -
KLMA 20779 OG M1 M9 cycle accumulation sec acc kar2p complex | 60 H2O[endoplasmic reticulum] + 60 ATP [endoplasmic reticulum] + KLMA_20779_OG_M1_M9_misf2 [endoplasmic reticulum] → 60 H+[endoplasmic reticulum] + 60 phosphate [endoplasmic reticulum] + 60 ADP [endoplasmic reticulum] + KLMA_20779_OG_M1_M9_misfolding_acc [endoplasmic reticulum] | several | - | - | -
KLMA 20795 ERAD misfold sec Kar2p complex | 7 H2O[endoplasmic reticulum] + 7 ATP [endoplasmic reticulum] + KLMA_20795 [endoplasmic reticulum] → 7 H+[endoplasmic reticulum] + 7 phosphate [endoplasmic reticulum] + 7 ADP [endoplasmic reticulum] + KLMA_20795_misf [endoplasmic reticulum] | several | - | - | -
KLMA 20795 cycle accumulation sec acc kar2p complex | 70 H2O[endoplasmic reticulum] + 70 ATP [endoplasmic reticulum] + KLMA_20795_misf2 [endoplasmic reticulum] → 70 H+[endoplasmic reticulum] + 70 phosphate [endoplasmic reticulum] + 70 ADP [endoplasmic reticulum] + KLMA_20795_misfolding_acc [endoplasmic reticulum] | several | - | - | -
KLMA_20795_COPII_TransM_ERGL1B_sec_Sec12p_Sar1p_Sec23p_Sec24p_Bet1p_Bos1p_complex Pre budding complex forming for soluble proteins | H2O[endoplasmic reticulum] + GTP [endoplasmic reticulum] + KLMA_20795 [endoplasmic reticulum] → H+[endoplasmic reticulum] + GDP [endoplasmic reticulum] + phosphate [endoplasmic reticulum] + KLMA_20795_COP_coated [endoplasmic reticulum] | several | - | - | -
KLMA_20795_COPII_common_ERGLA_Sec12p_Sar1p_Sec23p_Sec24p_Erv29p COPII formation | KLMA_20795_COP_coated [endoplasmic reticulum] → KLMA 20795 COP coated [cytoplasm] | several | - | - | -
KLMA_20795_COPII_common_ERGLA_Ypt1p_Uso1p_bug1p_Bet3p_Bet5p_Trs20p_Trs23p_Trs31p_Trs33p COPII fusion | H2O [cytoplasm] + GTP [cytoplasm] + KLMA 20795 COP coated [cytoplasm] → H+ [cytoplasm] + phosphate [cytoplasm] + GDP [cytoplasm] + KLMA_20795[Golgi] [Golgi] | several | - | - | -
KLMA_20798_ERNG_FLI_NG_Cwh41p_complex ER Glycan trimming I | H2O[endoplasmic reticulum] + KLMA_20798_G3M9 [endoplasmic reticulum] → D-glucose[endoplasmic reticulum] + KLMA_20798_G2M9 [endoplasmic reticulum] | several | - | - | -
KLMA_20798_ERNG_FLII_NG_Rot2p_complex ER Glycan trimming II | H2O[endoplasmic reticulum] + KLMA_20798_G2M9 [endoplasmic reticulum] → D-glucose[endoplasmic reticulum] + KLMA_20798_G1M9 [endoplasmic reticulum] | several | - | - | -
KLMA_20798_ERNG_FLIII_NG_Rot2p_complex ER Glycan trimming III | H2O[endoplasmic reticulum] + KLMA_20798_G1M9 [endoplasmic reticulum] → D-glucose[endoplasmic reticulum] + KLMA_20798_M9 [endoplasmic reticulum] | several | - | - | -
KLMA_20798_ERNG_FLIV_NG_Mns1p_complex ER demanosylation I | H2O[endoplasmic reticulum] + KLMA_20798_M9 [endoplasmic reticulum] → D-mannose [endoplasmic reticulum] + KLMA_20798_M8 [endoplasmic reticulum] | several | - | - | -
KLMA_20798_M8_COPII_TransM_ERGL1B_sec_Sec12p_Sar1p_Sec23p_Sec24p_Bet1p_Bos1p_complex Pre budding complex forming for soluble proteins | H2O[endoplasmic reticulum] + GTP [endoplasmic reticulum] + KLMA_20798_M8 [endoplasmic reticulum] → H+[endoplasmic reticulum] + GDP [endoplasmic reticulum] + phosphate [endoplasmic reticulum] + KLMA_20798_M8_COP_coated [endoplasmic reticulum] | several | - | - | -
KLMA_20798_M8_COPII_common_ERGLA_Sec12p_Sar1p_Sec23p_Sec24p_Erv29p COPII formation | KLMA_20798_M8_COP_coated [endoplasmic reticulum] → KLMA 20798 M8 COP coated [cytoplasm] | several | - | - | -
KLMA_20798_M8_COPII_common_ERGLA_Ypt1p_Uso1p_bug1p_Bet3p_Bet5p_Trs20p_Trs23p_Trs31p_Trs33p COPII fusion | H2O [cytoplasm] + GTP [cytoplasm] + KLMA 20798 M8 COP coated [cytoplasm] → H+ [cytoplasm] + phosphate [cytoplasm] + GDP [cytoplasm] + KLMA 20798 M8[Golgi] [Golgi] | several | - | - | -
KLMA 20798 M9 ERAD misfold sec Kar2p complex | 6 H2O[endoplasmic reticulum] + 6 ATP [endoplasmic reticulum] + KLMA_20798_M9 [endoplasmic reticulum] → 6 H+[endoplasmic reticulum] + 6 phosphate [endoplasmic reticulum] + 6 ADP [endoplasmic reticulum] + KLMA_20798_M9_misf [endoplasmic reticulum] | several | - | - | -
KLMA_40152_GPI_GPI transfer using sugar and lipid dispatched from misfolded GPI protein_GPIR_complex | 6-O-2-O-alpha-D-mannosyl-(1-2)-{alpha-D-mannosyl-2-O-((2-aminoethyl)phosphoryl)-(1-2)-alpha-D-mannosyl-(1-6)-2-O-((2-aminoethyl)phosphoryl)-alpha-D-mannosyl-(1-4)-alpha-D-glucosaminyl}-O-inositol-P-ceramide C (C26) [endoplasmic reticulum] + KLMA_40152 [endoplasmic reticulum] → H2O[endoplasmic reticulum] + KLMA_40152_GPI_G6 [endoplasmic reticulum] | several | - | - | -
KLMA_40152_GPI_G6_ERNG_NG_OSTC_complex ER N-glycosylation | 2 Glucose(3)Mannose(9)GlucoseNAc(2)-PP-dolichol [endoplasmic reticulum] + KLMA_40152_GPI_G6 [endoplasmic reticulum] → 2 dolichyl phosphate[endoplasmic reticulum] + KLMA_40152_GPI_G6_G3M9 [endoplasmic reticulum] | several | - | - | -
KLMA_40152_GPI_G6_ERNG_FLI_NG_Cwh41p_complex ER Glycan trimming I | 2 H2O[endoplasmic reticulum] + KLMA_40152_GPI_G6_G3M9 [endoplasmic reticulum] → 2 D-glucose[endoplasmic reticulum] + KLMA_40152_GPI_G6_G2M9 [endoplasmic reticulum] | several | - | - | -
KLMA_40152_GPI_G6_ERNG_FLII_NG_Rot2p_complex ER Glycan trimming II | 2 H2O[endoplasmic reticulum] + KLMA_40152_GPI_G6_G2M9 [endoplasmic reticulum] → 2 D-glucose[endoplasmic reticulum] + KLMA_40152_GPI_G6_G1M9 [endoplasmic reticulum] | several | - | - | -
KLMA_40152_GPI_G6_ERNG_FLIII_NG_Rot2p_complex ER Glycan trimming III | 2 H2O[endoplasmic reticulum] + KLMA_40152_GPI_G6_G1M9 [endoplasmic reticulum] → 2 D-glucose[endoplasmic reticulum] + KLMA_40152_GPI_G6_M9 [endoplasmic reticulum] | several | - | - | -
KLMA_40152_GPI_G6_ERNG_FLIV_NG_Mns1p_complex ER demanosylation I | 2 H2O[endoplasmic reticulum] + KLMA_40152_GPI_G6_M9 [endoplasmic reticulum] → 2 D-mannose [endoplasmic reticulum] + KLMA_40152_GPI_G6_M8 [endoplasmic reticulum] | several | - | - | -
KLMA_40152_GPI_G6_M8_COPII_GPI_ERGL1C_sec_Sec12p_Sar1p_Sec23p_Sec24p_Emp24p_Erp1p_Erp2p_Erv25p_Bos1p_Bet1p_complex Pre budding complex forming for GPI-anchored proteins | H2O[endoplasmic reticulum] + GTP [endoplasmic reticulum] + KLMA_40152_GPI_G6_M8 [endoplasmic reticulum] → H+[endoplasmic reticulum] + GDP [endoplasmic reticulum] + phosphate [endoplasmic reticulum] + KLMA_40152_GPI_G6_M8_GPI_G1_COP [endoplasmic reticulum] | several | - | - | -
KLMA_40152_GPI_G6_M8_COPII_GPI_ERGLB_Sec13p_Sec31p_Sec16p_Sed4p_Sec5p_Sec17p COPII formation | KLMA_40152_GPI_G6_M8_GPI_G1_COP [endoplasmic reticulum] → KLMA 40152 GPI G6 M8 GPI G2 COP [cytoplasm] | several | - | - | -
KLMA_40152_GPI_G6_M8_COPII_GPI_ERGLB_Ypt1p_Uso1p_bug1p_Bet3p_Bet5p_Trs20p_Trs23p_Trs31p_Trs33p COPII fusion | H2O [cytoplasm] + GTP [cytoplasm] + KLMA 40152 GPI G6 M8 GPI G2 COP [cytoplasm] → H+ [cytoplasm] + phosphate [cytoplasm] + GDP [cytoplasm] + KLMA 40152 GPI G6 M8[Golgi] [Golgi] | several | - | - | -
KLMA 40152 GPI G6 M9 ERAD misfold sec Kar2p complex | 6 H2O[endoplasmic reticulum] + 6 ATP [endoplasmic reticulum] + KLMA_40152_GPI_G6_M9 [endoplasmic reticulum] → 6 H+[endoplasmic reticulum] + 6 phosphate [endoplasmic reticulum] + 6 ADP [endoplasmic reticulum] + KLMA_40152_GPI_G6_M9_misf [endoplasmic reticulum] | several | - | - | -
KLMA_20798_M9_ER demanosylation_s_ERAD3A_sec_Mns1p_complex | H2O[endoplasmic reticulum] + KLMA_20798_M9_misf_G1 [endoplasmic reticulum] → D-mannose [endoplasmic reticulum] + KLMA_20798_M9_misf_G2 [endoplasmic reticulum] | several | - | - | -
KLMA_20798_M9_ERNG_FL_NG_Htm1p_Pdi1P complex ER demanosylation | H2O[endoplasmic reticulum] + KLMA_20798_M9_misf_G2 [endoplasmic reticulum] → D-mannose [endoplasmic reticulum] + KLMA_20798_M9_misf_G3 [endoplasmic reticulum] | several | - | - | -
KLMA 20798 M9 cycle accumulation sec acc kar2p complex | 60 H2O[endoplasmic reticulum] + 60 ATP [endoplasmic reticulum] + KLMA_20798_M9_misf2 [endoplasmic reticulum] → 60 H+[endoplasmic reticulum] + 60 phosphate [endoplasmic reticulum] + 60 ADP [endoplasmic reticulum] + KLMA_20798_M9_misfolding_acc [endoplasmic reticulum] | several | - | - | -
KLMA_20811_ERNG_FLI_NG_Cwh41p_complex ER Glycan trimming I | H2O[endoplasmic reticulum] + KLMA_20811_G3M9 [endoplasmic reticulum] → D-glucose[endoplasmic reticulum] + KLMA_20811_G2M9 [endoplasmic reticulum] | several | - | - | -
KLMA_20811_ERNG_FLII_NG_Rot2p_complex ER Glycan trimming II | H2O[endoplasmic reticulum] + KLMA_20811_G2M9 [endoplasmic reticulum] → D-glucose[endoplasmic reticulum] + KLMA_20811_G1M9 [endoplasmic reticulum] | several | - | - | -
KLMA_20811_ERNG_FLIII_NG_Rot2p_complex ER Glycan trimming III | H2O[endoplasmic reticulum] + KLMA_20811_G1M9 [endoplasmic reticulum] → D-glucose[endoplasmic reticulum] + KLMA_20811_M9 [endoplasmic reticulum] | several | - | - | -
KLMA_20811_ERNG_FLIV_NG_Mns1p_complex ER demanosylation I | H2O[endoplasmic reticulum] + KLMA_20811_M9 [endoplasmic reticulum] → D-mannose [endoplasmic reticulum] + KLMA_20811_M8 [endoplasmic reticulum] | several | - | - | -
KLMA_20811_M8_s_COPII_normal_ERGL1A_sec_Sec12p_Sar1p_Sec23p_Sec24p_Erv29p_Bet1p_Bos1p_complex Pre budding complex forming for soluble proteins | H2O[endoplasmic reticulum] + GTP [endoplasmic reticulum] + KLMA_20811_M8 [endoplasmic reticulum] → H+[endoplasmic reticulum] + GDP [endoplasmic reticulum] + phosphate [endoplasmic reticulum] + KLMA_20811_M8_COP_coated [endoplasmic reticulum] | several | - | - | -
KLMA_20811_M8_COPII_common_ERGLA_Sec12p_Sar1p_Sec23p_Sec24p_Erv29p COPII formation | KLMA_20811_M8_COP_coated [endoplasmic reticulum] → KLMA 20811 M8 COP coated [cytoplasm] | several | - | - | -
KLMA_20811_M8_COPII_common_ERGLA_Ypt1p_Uso1p_bug1p_Bet3p_Bet5p_Trs20p_Trs23p_Trs31p_Trs33p COPII fusion | H2O [cytoplasm] + GTP [cytoplasm] + KLMA 20811 M8 COP coated [cytoplasm] → H+ [cytoplasm] + phosphate [cytoplasm] + GDP [cytoplasm] + KLMA 20811 M8[Golgi] [Golgi] | several | - | - | -
KLMA 20811 M9 ERAD misfold sec Kar2p complex | 11 H2O[endoplasmic reticulum] + 11 ATP [endoplasmic reticulum] + KLMA_20811_M9 [endoplasmic reticulum] → 11 H+[endoplasmic reticulum] + 11 phosphate [endoplasmic reticulum] + 11 ADP [endoplasmic reticulum] + KLMA_20811_M9_misf [endoplasmic reticulum] | several | - | - | -
KLMA_20811_M9_ER demanosylation_s_ERAD3A_sec_Mns1p_complex | H2O[endoplasmic reticulum] + KLMA_20811_M9_misf_G1 [endoplasmic reticulum] → D-mannose [endoplasmic reticulum] + KLMA_20811_M9_misf_G2 [endoplasmic reticulum] | several | - | - | -
KLMA_20811_M9_ERNG_FL_NG_Htm1p_Pdi1P complex ER demanosylation | H2O[endoplasmic reticulum] + KLMA_20811_M9_misf_G2 [endoplasmic reticulum] → D-mannose [endoplasmic reticulum] + KLMA_20811_M9_misf_G3 [endoplasmic reticulum] | several | - | - | -
KLMA 20811 M9 cycle accumulation sec acc kar2p complex | 110 H2O[endoplasmic reticulum] + 110 ATP [endoplasmic reticulum] + KLMA_20811_M9_misf2 [endoplasmic reticulum] → 110 H+[endoplasmic reticulum] + 110 phosphate [endoplasmic reticulum] + 110 ADP [endoplasmic reticulum] + KLMA_20811_M9_misfolding_acc [endoplasmic reticulum] | several | - | - | -
KLMA_20826_OG_M1_ERNG_FLI_NG_Cwh41p_complex ER Glycan trimming I | 4 H2O[endoplasmic reticulum] + KLMA_20826_OG_M1_G3M9 [endoplasmic reticulum] → 4 D-glucose[endoplasmic reticulum] + KLMA_20826_OG_M1_G2M9 [endoplasmic reticulum] | several | - | - | -
KLMA_20826_OG_M1_ERNG_FLII_NG_Rot2p_complex ER Glycan trimming II | 4 H2O[endoplasmic reticulum] + KLMA_20826_OG_M1_G2M9 [endoplasmic reticulum] → 4 D-glucose[endoplasmic reticulum] + KLMA_20826_OG_M1_G1M9 [endoplasmic reticulum] | several | - | - | -
KLMA_20826_OG_M1_ERNG_FLIII_NG_Rot2p_complex ER Glycan trimming III | 4 H2O[endoplasmic reticulum] + KLMA_20826_OG_M1_G1M9 [endoplasmic reticulum] → 4 D-glucose[endoplasmic reticulum] + KLMA_20826_OG_M1_M9 [endoplasmic reticulum] | several | - | - | -
KLMA_20826_OG_M1_ERNG_FLIV_NG_Mns1p_complex ER demanosylation I | 4 H2O[endoplasmic reticulum] + KLMA_20826_OG_M1_M9 [endoplasmic reticulum] → 4 D-mannose [endoplasmic reticulum] + KLMA_20826_OG_M1_M8 [endoplasmic reticulum] | several | - | - | -
KLMA_20826_OG_M1_M8_COPII_TransM_ERGL1B_sec_Sec12p_Sar1p_Sec23p_Sec24p_Bet1p_Bos1p_complex Pre budding complex forming for soluble proteins | H2O[endoplasmic reticulum] + GTP [endoplasmic reticulum] + KLMA_20826_OG_M1_M8 [endoplasmic reticulum] → H+[endoplasmic reticulum] + GDP [endoplasmic reticulum] + phosphate [endoplasmic reticulum] + KLMA_20826_OG_M1_M8_COP_coated [endoplasmic reticulum] | several | - | - | -
KLMA_20826_OG_M1_M8_COPII_common_ERGLA_Sec12p_Sar1p_Sec23p_Sec24p_Erv29p COPII formation | KLMA_20826_OG_M1_M8_COP_coated [endoplasmic reticulum] → KLMA 20826 OG M1 M8 COP coated [cytoplasm] | several | - | - | -
KLMA_20826_OG_M1_M8_COPII_common_ERGLA_Ypt1p_Uso1p_bug1p_Bet3p_Bet5p_Trs20p_Trs23p_Trs31p_Trs33p COPII fusion | H2O [cytoplasm] + GTP [cytoplasm] + KLMA 20826 OG M1 M8 COP coated [cytoplasm] → H+ [cytoplasm] + phosphate [cytoplasm] + GDP [cytoplasm] + KLMA 20826 OG M1 M8[Golgi] [Golgi] | several | - | - | -
KLMA 20826 OG M1 M9 ERAD misfold sec Kar2p complex | 13 H2O[endoplasmic reticulum] + 13 ATP [endoplasmic reticulum] + KLMA_20826_OG_M1_M9 [endoplasmic reticulum] → 13 H+[endoplasmic reticulum] + 13 phosphate [endoplasmic reticulum] + 13 ADP [endoplasmic reticulum] + KLMA_20826_OG_M1_M9_misf [endoplasmic reticulum] | several | - | - | -
KLMA_20826_OG_M1_M9_ER demanosylation_s_ERAD3A_sec_Mns1p_complex | 4 H2O[endoplasmic reticulum] + KLMA_20826_OG_M1_M9_misf_G1 [endoplasmic reticulum] → 4 D-mannose [endoplasmic reticulum] + KLMA_20826_OG_M1_M9_misf_G2 [endoplasmic reticulum] | several | - | - | -
KLMA_20826_OG_M1_M9_ERNG_FL_NG_Htm1p_Pdi1P complex ER demanosylation | 4 H2O[endoplasmic reticulum] + KLMA_20826_OG_M1_M9_misf_G2 [endoplasmic reticulum] → 4 D-mannose [endoplasmic reticulum] + KLMA_20826_OG_M1_M9_misf_G3 [endoplasmic reticulum] | several | - | - | -
KLMA 20826 OG M1 M9 cycle accumulation sec acc kar2p complex | 130 H2O[endoplasmic reticulum] + 130 ATP [endoplasmic reticulum] + KLMA_20826_OG_M1_M9_misf2 [endoplasmic reticulum] → 130 H+[endoplasmic reticulum] + 130 phosphate [endoplasmic reticulum] + 130 ADP [endoplasmic reticulum] + KLMA_20826_OG_M1_M9_misfolding_acc [endoplasmic reticulum] | several | - | - | -
KLMA_20829_DSB_PDI_BIP_NEFS_complex Formation of folding complex with Kar2ATP and disulfide bond formation | 11.775 H2O[endoplasmic reticulum] + 11.775 ATP [endoplasmic reticulum] + KLMA_20829 [endoplasmic reticulum] → 11.775 H+[endoplasmic reticulum] + 11.775 phosphate [endoplasmic reticulum] + 11.775 ADP [endoplasmic reticulum] + KLMA_20829_Kar2ATPcplx [endoplasmic reticulum] | several | - | - | -
KLMA_20829_DSB_ERNG_FLI_NG_Cwh41p_complex ER Glycan trimming I | 9 H2O[endoplasmic reticulum] + KLMA_20829_DSB_G3M9 [endoplasmic reticulum] → 9 D-glucose[endoplasmic reticulum] + KLMA_20829_DSB_G2M9 [endoplasmic reticulum] | several | - | - | -
KLMA_20829_DSB_ERNG_FLII_NG_Rot2p_complex ER Glycan trimming II | 9 H2O[endoplasmic reticulum] + KLMA_20829_DSB_G2M9 [endoplasmic reticulum] → 9 D-glucose[endoplasmic reticulum] + KLMA_20829_DSB_G1M9 [endoplasmic reticulum] | several | - | - | -
KLMA_20829_DSB_ERNG_FLIII_NG_Rot2p_complex ER Glycan trimming III | 9 H2O[endoplasmic reticulum] + KLMA_20829_DSB_G1M9 [endoplasmic reticulum] → 9 D-glucose[endoplasmic reticulum] + KLMA_20829_DSB_M9 [endoplasmic reticulum] | several | - | - | -
KLMA_20829_DSB_ERNG_FLIV_NG_Mns1p_complex ER demanosylation I | 9 H2O[endoplasmic reticulum] + KLMA_20829_DSB_M9 [endoplasmic reticulum] → 9 D-mannose [endoplasmic reticulum] + KLMA_20829_DSB_M8 [endoplasmic reticulum] | several | - | - | -
KLMA_20829_DSB_M8_s_COPII_normal_ERGL1A_sec_Sec12p_Sar1p_Sec23p_Sec24p_Erv29p_Bet1p_Bos1p_complex Pre budding complex forming for soluble proteins | H2O[endoplasmic reticulum] + GTP [endoplasmic reticulum] + KLMA_20829_DSB_M8 [endoplasmic reticulum] → H+[endoplasmic reticulum] + GDP [endoplasmic reticulum] + phosphate [endoplasmic reticulum] + KLMA_20829_DSB_M8_COP_coated [endoplasmic reticulum] | several | - | - | -
KLMA_20829_DSB_M8_COPII_common_ERGLA_Sec12p_Sar1p_Sec23p_Sec24p_Erv29p COPII formation | KLMA_20829_DSB_M8_COP_coated [endoplasmic reticulum] → KLMA 20829 DSB M8 COP coated [cytoplasm] | several | - | - | -
KLMA_20829_DSB_M8_COPII_common_ERGLA_Ypt1p_Uso1p_bug1p_Bet3p_Bet5p_Trs20p_Trs23p_Trs31p_Trs33p COPII fusion | H2O [cytoplasm] + GTP [cytoplasm] + KLMA 20829 DSB M8 COP coated [cytoplasm] → H+ [cytoplasm] + phosphate [cytoplasm] + GDP [cytoplasm] + KLMA 20829 DSB M8[Golgi] [Golgi] | several | - | - | -
KLMA 20829 DSB M9 ERAD misfold sec Kar2p complex | 12 H2O[endoplasmic reticulum] + 12 ATP [endoplasmic reticulum] + KLMA_20829_DSB_M9 [endoplasmic reticulum] → 12 H+[endoplasmic reticulum] + 12 phosphate [endoplasmic reticulum] + 12 ADP [endoplasmic reticulum] + KLMA_20829_DSB_M9_misf [endoplasmic reticulum] | several | - | - | -
KLMA 20829 DSB M9 ERAD2A sec Pdi1p complex | 2 glutathione [endoplasmic reticulum] + KLMA_20829_DSB_M9_misf [endoplasmic reticulum] → 2 H+[endoplasmic reticulum] + glutathione disulfide [endoplasmic reticulum] + KLMA_20829_DSB_M9_misf_G1 [endoplasmic reticulum] | several | - | - | -
KLMA_20829_DSB_M9_ER demanosylation_s_ERAD3A_sec_Mns1p_complex | 9 H2O[endoplasmic reticulum] + KLMA_20829_DSB_M9_misf_G1 [endoplasmic reticulum] → 9 D-mannose [endoplasmic reticulum] + KLMA_20829_DSB_M9_misf_G2 [endoplasmic reticulum] | several | - | - | -
KLMA_20829_DSB_M9_ERNG_FL_NG_Htm1p_Pdi1P complex ER demanosylation | 9 H2O[endoplasmic reticulum] + KLMA_20829_DSB_M9_misf_G2 [endoplasmic reticulum] → 9 D-mannose [endoplasmic reticulum] + KLMA_20829_DSB_M9_misf_G3 [endoplasmic reticulum] | several | - | - | -